BiGGr 562_13772: Pyruvate metabolism
Organism: Escherichia coli (genome 562.13772)
9 reactions and 34 genes.
The model file names no subsystems; reactions are grouped by the subsystem or pathway that their identifiers have in BiGG, VMH, KEGG or MetaCyc, so a group may be only a fragment of its pathway.

1. acetate kinase, EC 2.7.2.1, 2.7.2.15
   acetate + ATP(4-) <-> acetyl phosphate(2-) + ADP(3-)  (cytosol)
   Genes: CBFPGKDP_02246 or CBFPGKDP_01787 or CBFPGKDP_03254

2. phosphotransacetylase, EC 2.3.1.8
   acetyl-CoA(4-) + phosphate <-> acetyl phosphate(2-) + coenzyme A(4-)  (cytosol)
   Genes: CBFPGKDP_02247 or CBFPGKDP_02428

3. acetaldehyde dehydrogenase (acetylating), EC 1.2.1.10
   acetaldehyde + coenzyme A(4-) + NAD(1-) <-> acetyl-CoA(4-) + hydron + NADH(2-)  (cytosol)
   Genes: CBFPGKDP_00183 or CBFPGKDP_01153

4. alcohol dehydrogenase (ethanol), EC 1.1.1.1, 1.1.1.71
   ethanol + NAD(1-) <-> acetaldehyde + hydron + NADH(2-)  (cytosol)
   Genes: CBFPGKDP_01153 or CBFPGKDP_01364

5. oxaloacetate decarboxylase, EC 1.1.1.38, 1.1.1.40, 4.1.1.3
   hydron + oxaloacetate(2-) -> CO2 + pyruvate  (cytosol)
   Genes: CBFPGKDP_01788

6. pyruvate formate lyase, EC 2.3.1.54
   coenzyme A(4-) + pyruvate -> acetyl-CoA(4-) + formate  (cytosol)
   Genes: (CBFPGKDP_00704 and CBFPGKDP_00705) or (CBFPGKDP_00704 and CBFPGKDP_03253) or (CBFPGKDP_04169 and CBFPGKDP_04170) or (CBFPGKDP_00704 and CBFPGKDP_00705 and CBFPGKDP_02560)

7. Formate-hydrogen lyase
   formate + hydron -> CO2 + dihydrogen  (cytosol)
   Genes: (CBFPGKDP_04308 and CBFPGKDP_02467 and CBFPGKDP_02465 and CBFPGKDP_02463 and CBFPGKDP_02458 and CBFPGKDP_02459 and CBFPGKDP_02464 and CBFPGKDP_02468 and CBFPGKDP_02466 and CBFPGKDP_02462 and CBFPGKDP_02456) or (CBFPGKDP_04308 and CBFPGKDP_02683 and CBFPGKDP_02684 and CBFPGKDP_02685 and CBFPGKDP_02681 and CBFPGKDP_02682 and CBFPGKDP_02680) Closed in the default model.

8. D-lactate dehydrogenase, EC 1.1.1.28
   (R)-lactate + NAD(1-) <-> hydron + NADH(2-) + pyruvate  (cytosol)
   Genes: CBFPGKDP_01269

9. acetyl-CoA synthetase, EC 6.2.1.1
   acetate + ATP(4-) + coenzyme A(4-) -> acetyl-CoA(4-) + adenosine 5'-monophosphate(2-) + diphosphate(3-)  (cytosol)
   Genes: CBFPGKDP_04297